Oxidative Phosphorylation in an organism or community that the file does not name
Subsystem of BbigeminaBOND (maureencarey/paradigm), a genome-scale metabolic model of an organism or community that the file does not name. It holds 20 reactions and 24 genes.
The model file names no subsystems; reactions are grouped by the subsystem or pathway that their identifiers have in BiGG, VMH, KEGG or MetaCyc, so a group may be only a fragment of its pathway.

1. Thioredoxin reductase (NADPH), EC 1.6.4.5, 1.8.1.9
   H+ + NADPH + Oxidized thioredoxin → NADP+ + Reduced thioredoxin  (cytoplasm)
   Genes: (BBBOND_0100720-t26_1-p1 and BBBOND_0206790-t26_1-p1) or (BBBOND_0203880-t26_1-p1 and BBBOND_0206790-t26_1-p1) or BBBOND_0100720-t26_1-p1 or BBBOND_0106620-t26_1-p1 or BBBOND_0203880-t26_1-p1

2. Glycerol-3-phosphate dehydrogenase (menaquinone-8)
   Glycerol 3-phosphate + Menaquinone 8 → Dihydroxyacetone phosphate + Menaquinol 8  (cytoplasm)
   Genes: BBBOND_0302300-t26_1-p1

3. Succinate dehydrogenase (irreversible)
   Ubiquinone-8 + Succinate → Fumarate + Ubiquinol-8  (cytoplasm)
   Genes: (BBBOND_0209520-t26_1-p1 and BBBOND_0400960-t26_1-p1) or BBBOND_0209520-t26_1-p1 or BBBOND_0400960-t26_1-p1

4. Glycerol-3-phosphate dehydrogenase (ubiquinone-8)
   Glycerol 3-phosphate + Ubiquinone-8 → Dihydroxyacetone phosphate + Ubiquinol-8  (cytoplasm)
   Genes: BBBOND_0302300-t26_1-p1

5. NADH dehydrogenase (ubiquinone-8 )
   H+ + NADH + Ubiquinone-8 → NAD+ + Ubiquinol-8  (cytoplasm)
   Genes: BBBOND_0405290-t26_1-p1

6. Calcium transport via ABC system, EC 3.6.3.8
   ATP [cytoplasm] + Calcium [extracellular] + H2O [cytoplasm] → ADP [cytoplasm] + Calcium [cytoplasm] + H+ [cytoplasm] + Phosphate [cytoplasm]
   Genes: BBBOND_0104560-t26_1-p1

7. Glycerol-3-phosphate dehydrogenase (demethylmenaquinone-8), EC 1.1.99.5
   2-Demethylmenaquinone 8 + Glycerol 3-phosphate → 2-Demethylmenaquinol 8 + Dihydroxyacetone phosphate  (cytoplasm)
   Genes: BBBOND_0302300-t26_1-p1

8. ATP synthase (four protons for one ATP), EC 3.6.3.14
   ADP [cytoplasm] + 4 H+ [extracellular] + Phosphate [cytoplasm] → ATP [cytoplasm] + H2O [cytoplasm] + 3 H+ [cytoplasm]
   Genes: (BBBOND_0106060-t26_1-p1 and BBBOND_0209450-t26_1-p1 and BBBOND_0303740-t26_1-p1) or (BBBOND_0201040-t26_1-p1 and BBBOND_0305870-t26_1-p1 and BBBOND_0310210-t26_1-p1) or (BBBOND_0201040-t26_1-p1 and BBBOND_0310210-t26_1-p1) or (BBBOND_0208920-t26_1-p1 and BBBOND_0209450-t26_1-p1 and BBBOND_0303740-t26_1-p1) or (BBBOND_0209450-t26_1-p1 and BBBOND_0303740-t26_1-p1) or BBBOND_0303740-t26_1-p1

9. Inorganic diphosphatase, EC 3.6.1.1
   H2O + Diphosphate → 2 Phosphate  (cytoplasm)
   Genes: BBBOND_0101170-t26_1-p1

10. Inorganic pyrophosphatase, EC 3.6.1.1
   H2O + Diphosphate → 2 Phosphate  (cytoplasm)
   Genes: BBBOND_0101170-t26_1-p1

11. NADH dehydrogenase  cytosolicmitochondrial, EC 1.6.99.3
   H+ [cytoplasm] + NADH [cytoplasm] + Ubiquinone 6 [mitochondrion] → NAD+ [cytoplasm] + Ubiquinol 6 [mitochondrion]
   Genes: BBBOND_0405290-t26_1-p1

12. NADH dehydrogenase  mitochondrial, EC 1.6.99.3
   H+ [cytoplasm] + NADH [cytoplasm] + Ubiquinone 6 [mitochondrion] → NAD+ [cytoplasm] + Ubiquinol 6 [mitochondrion]
   Genes: BBBOND_0401840-t26_1-p1 or BBBOND_0405290-t26_1-p1

13. Succinate dehydrogenase  ubiquinone 6   mitochondrial, EC 1.3.5.1
   FADH2 [cytoplasm] + Ubiquinone 6 [mitochondrion] → FAD [cytoplasm] + Ubiquinol 6 [mitochondrion]
   Genes: BBBOND_0209520-t26_1-p1 and BBBOND_0400960-t26_1-p1

14. CYO1b
   2 Ferrocytochrome c C42H53FeN8O6S2 + 0.5 O2 → 2 Ferricytochrome c + H2O  (cytoplasm)
   Genes: BBBOND_0108140-t26_1-p1

15. CYO1 KT
   2 Ferricytochrome c [cytoplasm] + 2 H+ [cytoplasm] + Ubiquinol-8 [cytoplasm] → 2 Ferrocytochrome c C42H53FeN8O6S2 [cytoplasm] + 2 H+ [extracellular] + Ubiquinone-8 [cytoplasm]
   Genes: BBBOND_0313720-t26_1-p1

16. Cytochrome c oxidase Complex IV
   4 Ferrocytochrome c C42H53FeN8O6S2 + O2 → 4 Ferricytochrome c + 2 H2O + 4 H+  (cytoplasm)
   Genes: (BBBOND_0108140-t26_1-p1 and BBBOND_0202530-t26_1-p1 and BBBOND_0403280-t26_1-p1) or (BBBOND_0108140-t26_1-p1 and BBBOND_0308970-t26_1-p1 and BBBOND_0403280-t26_1-p1)

17. Ubiquinol-cytochrome c oxidoreductase Complex III
   2 Ferricytochrome c + Ubiquinol-8 → 2 Ferrocytochrome c C42H53FeN8O6S2 + 4 H+ + Ubiquinone-8  (cytoplasm)
   Genes: (BBBOND_0202530-t26_1-p1 and BBBOND_0313720-t26_1-p1) or (BBBOND_0308970-t26_1-p1 and BBBOND_0313720-t26_1-p1)

18. Cytochrome c peroxidase  mitochondrial
   2 Ferrocytochrome c C42H53FeN8O6S2 + Hydrogen peroxide → 2 Ferricytochrome c + 2 H2O  (cytoplasm)
   Genes: BBBOND_0202530-t26_1-p1 or BBBOND_0308970-t26_1-p1

19. Ubiquinol 6 cytochrome c reductase
   2 Ferricytochrome c [cytoplasm] + Ubiquinol 6 [mitochondrion] → 2 Ferrocytochrome c C42H53FeN8O6S2 [cytoplasm] + 1.5 H+ [cytoplasm] + Ubiquinone 6 [mitochondrion]
   Genes: (BBBOND_0202530-t26_1-p1 and BBBOND_0308970-t26_1-p1 and BBBOND_0313720-t26_1-p1 and BBBOND_0402810-t26_1-p1) or (BBBOND_0202530-t26_1-p1 and BBBOND_0313720-t26_1-p1 and BBBOND_0402810-t26_1-p1)

20. Cytochrome c oxidase  mitochondrial
   4 Ferrocytochrome c C42H53FeN8O6S2 + O2 → 4 Ferricytochrome c + 2 H2O + 6 H+  (cytoplasm)
   Genes: (BBBOND_0108140-t26_1-p1 and BBBOND_0308970-t26_1-p1) or BBBOND_0108140-t26_1-p1